Sulfur metabolism in Neisseria mucosa ATCC 25996
Subsystem of AGORA2 Neisseria mucosa ATCC 25996, a genome-scale metabolic model of Neisseria mucosa ATCC 25996, version 2.01. It holds 5 reactions and 7 genes.
Reactions are grouped by the subsystem they have in other AGORA2 strains.

1. Adenosine phosphosulfate reductase (Menaquinol), EC 1.8.4.8
   Menaquinol 8 + Phosphoadenosine phosphosulfate → 2 H+ + Menaquinone 8 + adenosine 3,5-bismonophosphate(4-) + Sulfite  (cytoplasm)
   Genes: 546266.6.1049_12.peg

2. sulfite reductase (NADPH2), EC 1.8.1.2
   5 H+ + 3 NADPH + Sulfite → 3 H2O + Hydrogen sulfide + 3 NADP+  (cytoplasm)
   Genes: 546266.6.1275_15.peg or 546266.6.2236_14.peg

3. Sulfate adenyltransferase, EC 2.7.7.4
   ATP + GTP + H2O + sulfate → 5-adenylyl sulfate(2-) + GDP + phosphate + Diphosphate  (cytoplasm)
   Genes: 546266.6.peg.1046 or 546266.6.peg.28

4. AMP,sulfite:thioredoxin-disulfide oxidoreductase(adenosine-5-phosphosulfate-forming), EC 1.8.4.10
   H2O + Phosphoadenosine phosphosulfate + Reduced thioredoxin → AMP + 2 H+ + phosphate + Sulfite + Oxidized thioredoxin  (cytoplasm)
   Genes: g.2185.peg.173 and g.2185.peg.173

5. Thioredoxin reductase (EC 1.8.1.9)
   H+ + NADPH + Oxidized thioredoxin ⇌ NADP+ + Reduced thioredoxin  (cytoplasm)
   Genes: g.2185.peg.844

Genes: 546266.6.1049_12.peg, g.2185.peg.173, 546266.6.peg.1046, 546266.6.peg.28, 546266.6.1275_15.peg, 546266.6.2236_14.peg, g.2185.peg.844